A KEGG organism pathway
Organism: Chlamydia trachomatis L1/224 (Prokaryotes > Bacteria > Chlamydiota > Chlamydia)
The steps and any description are KEGG's general ones. This genome's genes are matched to them by orthology.

Reactions:
* Acetyl-CoA => Malonyl-CoA. ATP + Acetyl-CoA + HCO3- <=> ADP + Orthophosphate + Malonyl-CoA (R00742, EC 6.4.1.2). Catalysed by acetyl-CoA carboxylase, biotin carboxylase subunit: L1224_00126; acetyl-CoA carboxylase carboxyl transferase subunit alpha: L1224_00270; acetyl-CoA carboxylase carboxyl transferase subunit beta: L1224_00298; acetyl-CoA carboxylase biotin carboxyl carrier protein: L1224_00125.
* Succinate <=> Fumarate. Quinone + Succinate <=> Hydroquinone + Fumarate (R02164, EC 1.3.5.1). Catalysed by succinate dehydrogenase flavoprotein subunit: L1224_00620; succinate dehydrogenase iron-sulfur subunit: L1224_00619; succinate dehydrogenase cytochrome b subunit: L1224_00621.
* Fumarate <=> (S)-Malate. (S)-Malate <=> Fumarate + H2O (R01082, EC 4.2.1.2). Catalysed by fumarate hydratase, class II: L1224_00913.
* Oxaloacetate => (S)-Malate. (S)-Malate + NAD+ <=> Oxaloacetate + NADH + H+ (R00342, EC 1.1.1.37). Catalysed by malate dehydrogenase: L1224_00390.
* Succinate => Succinyl-CoA. ATP + Succinate + CoA <=> ADP + Orthophosphate + Succinyl-CoA (R00405, EC 6.2.1.5). Catalysed by succinyl-CoA synthetase alpha subunit: L1224_00876; succinyl-CoA synthetase beta subunit: L1224_00875.
* 10-Formyltetrahydrofolate => 5,10-Methenyltetrahydrofolate. 5,10-Methenyltetrahydrofolate + H2O <=> 10-Formyltetrahydrofolate + H+ (R01655, EC 3.5.4.9). Catalysed by methylenetetrahydrofolate dehydrogenase (NADP+) / methenyltetrahydrofolate cyclohydrolase: L1224_00081.
* 5,10-Methenyltetrahydrofolate => 5,10-Methylenetetrahydrofolate. 5,10-Methylenetetrahydrofolate + NADP+ <=> 5,10-Methenyltetrahydrofolate + NADPH (R01220, EC 1.5.1.5). Catalysed by methylenetetrahydrofolate dehydrogenase (NADP+) / methenyltetrahydrofolate cyclohydrolase: L1224_00081.

This pathway is Carbon fixation pathways in prokaryotes - Chlamydia trachomatis L1/224.
KEGG pathway ctlx00720
Class: Metabolism > Energy metabolism
